One subsystem of 749219.3 (emmamglass/PATHGENN), a genome-scale metabolic model of Moraxella catarrhalis RH4: 3 reactions and 1 gene.
The model file names no subsystems; reactions are grouped by the subsystem or pathway that their identifiers have in BiGG, VMH, KEGG or MetaCyc, so a group may be only a fragment of its pathway.
Gene identifiers with a prefix, such as mct:MCR_0092, appear to be sequence matches in KEGG and can belong to other species.

1. rxn07689, EC 2.3.1.16
   (+)-7-Isojasmonic acid CoA + Acetyl-CoA ⇌ 3-Oxo-OPC4-CoA + CoA  (cytosol)
   Genes: mct:MCR_0092

2. rxn07681, EC 2.3.1.16
   OPC6-CoA + Acetyl-CoA ⇌ 3-Oxo-OPC8-CoA + CoA  (cytosol)
   Genes: mct:MCR_0092

3. rxn07685, EC 2.3.1.16
   OPC4-CoA + Acetyl-CoA ⇌ 3-Oxo-OPC6-CoA + CoA  (cytosol)
   Genes: mct:MCR_0092

Subsystem: alpha-Linolenic acid metabolism